One subsystem of Path2Models BMID000000141638, a genome-scale metabolic model of Lactococcus lactis subsp. cremoris (strain SK11): 2 reactions and 2 genes.
The model assigns no subsystems; reactions are grouped by the KEGG pathway of their KEGG reaction, so a group may be only a fragment of its pathway. Arrows are two-way because the pipeline did not curate directions.

1. L-tyrosine:2-oxoglutarate aminotransferase, EC 2.6.1.1, 2.6.1.5, 2.6.1.57, 2.6.1.9
   2-oxoglutarate + L-tyrosine zwitterion <=> 3-(4-hydroxyphenyl)pyruvate + L-glutamate  (intracellular)
   Genes: LACR_1336

2. Prephenate:NAD+ oxidoreductase(decarboxylating), EC 1.3.1.12, 1.3.1.43, 1.3.1.52
   prephenate + NAD(+) <=> NADH(2-) + CO(2) + 3-(4-hydroxyphenyl)pyruvate  (intracellular)
   Genes: LACR_1908

Subsystem: Novobiocin biosynthesis